One subsystem of 33039.0 (lanl/friendlyNets), a genome-scale metabolic model of Mediterraneibacter torques: 3 reactions and 4 genes.
The model file names no subsystems; reactions are grouped by the subsystem or pathway that their identifiers have in BiGG, VMH, KEGG or MetaCyc, so a group may be only a fragment of its pathway.

reaction | equation | compartment | EC | gene rule | PMID
1-(5-phospho-D-ribosyl)-ATP:diphosphate phospho-alpha-D-ribosyl-transferase | ATP + PRPP -> Phosphoribosyl-ATP + PPi + H+ | cytosol | 2.4.2.17 | URW89471.1 | -
N-(5'-Phospho-D-ribosylformimino)-5-amino-1- (5''-phospho-D-ribosyl)-4-imidazolecarboxamide ketol-isomerase | phosphoribosylformiminoaicar-phosphate + H+ <-> phosphoribulosylformimino-AICAR-phosphate | cytosol | 5.3.1.16 | URW89351.1 | -
Imidazole-glycerol-3-phosphate synthase | L-Glutamine + phosphoribulosylformimino-AICAR-phosphate -> D-erythro-imidazol-glycerol-phosphate + AICAR + L-Glutamate + 2 H+ | cytosol | 2.4.2.-, 4.1.3.-, 4.3.2.10 | URW89986.1 or URW89985.1 | -

Subsystem: Histidine metabolism